Glycerophospholipid Metabolism in an organism or community that the file does not name (part 1 of 2)
Subsystem of 170 (SBRG/bigg_models), a genome-scale metabolic model of an organism or community that the file does not name. It holds 246 reactions and 24 genes.

1. Acyl-(acyl carrier protein):phosphate acyltransferase (C12:0) (ACPPAT120)
   H+ + Phosphate + Dodecanoyl-ACP (n-C12:0ACP) => Dodecanoly-phosphate (n-C12:0) + acyl carrier protein  (cytosol)
   Genes: Y75_p1064 and Y75_p1060

2. Acyl-phosphate:glycerol-3-phosphate acyltransferase (C12:0) (APG3PAT120)
   Dodecanoly-phosphate (n-C12:0) + Glycerol 3-phosphate => H+ + Phosphate + 1-dodecanoyl-sn-glycerol 3-phosphate  (cytosol)
   Genes: Y75_p2985

3. 1-tetradecanoyl-sn-glycerol 3-phosphate O-acyltransferase (n-C12:0) (AGPAT120), EC 2.3.1.51
   Dodecanoyl-ACP (n-C12:0ACP) + 1-dodecanoyl-sn-glycerol 3-phosphate => 1,2-didodecanoyl-sn-glycerol 3-phosphate + acyl carrier protein  (cytosol)
   Genes: Y75_p2944

4. CDP-diacylglycerol synthetase (n-C12:0) (DASYN120), EC 2.7.7.41
   CTP + 1,2-didodecanoyl-sn-glycerol 3-phosphate + H+ => CDP-1,2-didodecanoylglycerol + Diphosphate  (cytosol)
   Genes: Y75_p0171

5. CDP-Diacylglycerol pyrophostatase (n-C12:0) (CDAPPA120), EC 3.6.1.26
   H2O + CDP-1,2-didodecanoylglycerol => CMP + 2 H+ + 1,2-didodecanoyl-sn-glycerol 3-phosphate  (cytosol)
   Genes: Y75_p3269

6. Phosphatidate phosphatase (n-C12:0) (PAPA120)
   H2O + 1,2-didodecanoyl-sn-glycerol 3-phosphate => 1,2-Diacyl-sn-glycerol (didodecanoyl, n-C12:0) + Phosphate  (cytosol)
   Genes: Y75_p1253

7. Diacylglycerol kinase (n-C12:0) (DAGK120)
   ATP + 1,2-Diacyl-sn-glycerol (didodecanoyl, n-C12:0) => H+ + ADP + 1,2-didodecanoyl-sn-glycerol 3-phosphate  (cytosol)
   Genes: Y75_p3929

8. Phosphatidylglycerol synthase (n-C12:0) (PGSA120), EC 2.7.8.5
   CDP-1,2-didodecanoylglycerol + Glycerol 3-phosphate => CMP + H+ + Phosphatidylglycerophosphate (didodecanoyl, n-C12:0)  (cytosol)
   Genes: Y75_p1883

9. Phosphatidylglycerol phosphate phosphatase (n-C14:0) (PGPP120), EC 3.1.3.27
   H2O + Phosphatidylglycerophosphate (didodecanoyl, n-C12:0) => Phosphatidylglycerol (didodecanoyl, n-C12:0) + Phosphate  (cytosol)
   Genes: Y75_p1253 or Y75_p0406

10. Lysophospholipase L2 (acyltransferase, 2-acyl-glycerophosphoethanolamine, n-C12:0) (LPLIPAL2ATE120)
   Phosphatidylglycerol (didodecanoyl, n-C12:0) + 2-Acyl-sn-glycero-3-phosphoethanolamine (n-C12:0) => sn-Glycero-3-phosphoethanolamine + acyl phosphatidylglycerol (n-C12:0)  (cytosol)
   Genes: Y75_p3353

11. Glycerophosphodiester phosphodiesterase (Glycerophosphoethanolamine) (GPDDA2), EC 3.1.4.2, 3.1.4.46
   H2O + sn-Glycero-3-phosphoethanolamine => Glycerol 3-phosphate + Ethanolamine + H+  (cytosol)
   Genes: Y75_p3729

12. Acyl-phosphate:glycerol-3-phosphate acyltransferase (C14:0) (APG3PAT140)
   Tetradecanoyl-phosphate (n-C14:0) + Glycerol 3-phosphate => Phosphate + 1-tetradecanoyl-sn-glycerol 3-phosphate + H+  (cytosol)
   Genes: Y75_p2985

13. 1-tetradecanoyl-sn-glycerol 3-phosphate O-acyltransferase (n-C14:0) (AGPAT140), EC 2.3.1.51
   Myristoyl-ACP (n-C14:0ACP) + 1-tetradecanoyl-sn-glycerol 3-phosphate => 1,2-ditetradecanoyl-sn-glycerol 3-phosphate + acyl carrier protein  (cytosol)
   Genes: Y75_p2944

14. CDP-diacylglycerol synthetase (n-C14:0) (DASYN140), EC 2.7.7.41
   CTP + 1,2-ditetradecanoyl-sn-glycerol 3-phosphate + H+ => CDP-1,2-ditetradecanoylglycerol + Diphosphate  (cytosol)
   Genes: Y75_p0171

15. CDP-Diacylglycerol pyrophostatase (n-C14:0) (CDAPPA140), EC 3.6.1.26
   H2O + CDP-1,2-ditetradecanoylglycerol => CMP + 2 H+ + 1,2-ditetradecanoyl-sn-glycerol 3-phosphate  (cytosol)
   Genes: Y75_p3269

16. Phosphatidate phosphatase (n-C14:0) (PAPA140)
   1,2-ditetradecanoyl-sn-glycerol 3-phosphate + H2O => 1,2-Diacyl-sn-glycerol (ditetradecanoyl, n-C14:0) + Phosphate  (cytosol)
   Genes: Y75_p1253

17. Diacylglycerol kinase (n-C14:0) (DAGK140)
   ATP + 1,2-Diacyl-sn-glycerol (ditetradecanoyl, n-C14:0) => ADP + 1,2-ditetradecanoyl-sn-glycerol 3-phosphate + H+  (cytosol)
   Genes: Y75_p3929

18. Phosphatidylglycerol synthase (n-C14:0) (PGSA140)
   Glycerol 3-phosphate + CDP-1,2-ditetradecanoylglycerol => CMP + Phosphatidylglycerophosphate (ditetradecanoyl, n-C14:0) + H+  (cytosol)
   Genes: Y75_p1883

19. Phosphatidylglycerol phosphate phosphatase (n-C14:0) (PGPP140)
   H2O + Phosphatidylglycerophosphate (ditetradecanoyl, n-C14:0) => Phosphatidylglycerol (ditetradecanoyl, n-C14:0) + Phosphate  (cytosol)
   Genes: Y75_p1253 or Y75_p0406

20. Lysophospholipase L2 (acyltransferase, 2-acyl-glycerophosphoethanolamine, n-C14:0) (LPLIPAL2ATE140)
   Phosphatidylglycerol (ditetradecanoyl, n-C14:0) + 2-Acyl-sn-glycero-3-phosphoethanolamine (n-C14:0) => sn-Glycero-3-phosphoethanolamine + acyl phosphatidylglycerol (n-C14:0)  (cytosol)
   Genes: Y75_p3353

21. Lysophospholipase L2 (acyltransferase, 2-acyl-glycerophosphoglycerol, n-C14:0) (LPLIPAL2ATG140)
   2-Acyl-sn-glycero-3-phosphoglycerol (n-C14:0) + Phosphatidylglycerol (ditetradecanoyl, n-C14:0) => Glycerophosphoglycerol + acyl phosphatidylglycerol (n-C14:0)  (cytosol)
   Genes: Y75_p3353

22. Glycerophosphodiester phosphodiesterase (Glycerophosphoglycerol) (GPDDA4), EC 3.1.4.46
   Glycerophosphoglycerol + H2O => H+ + Glycerol + Glycerol 3-phosphate  (cytosol)
   Genes: Y75_p3729

23. Acyl-phosphate:glycerol-3-phosphate acyltransferase (C14:1) (APG3PAT141)
   Tetradecanoyl-phosphate (n-C14:1) + Glycerol 3-phosphate => H+ + 1-tetradec-7-enoyl-sn-glycerol 3-phosphate + Phosphate  (cytosol)
   Genes: Y75_p2985

24. 1-tetradec-7-enoyl-sn-glycerol 3-phosphate O-acyltransferase (n-C14:1) (AGPAT141), EC 2.3.1.51
   cis-tetradec-7-enoyl-[acyl-carrier protein] (n-C14:1) + 1-tetradec-7-enoyl-sn-glycerol 3-phosphate => acyl carrier protein + 1,2-ditetradec-7-enoyl-sn-glycerol 3-phosphate  (cytosol)
   Genes: Y75_p2944

25. CDP-diacylglycerol synthetase (n-C14:1) (DASYN141), EC 2.7.7.41
   CTP + H+ + 1,2-ditetradec-7-enoyl-sn-glycerol 3-phosphate => Diphosphate + CDP-1,2-ditetradec-7-enoylglycerol  (cytosol)
   Genes: Y75_p0171

26. CDP-Diacylglycerol pyrophostatase (n-C14:1) (CDAPPA141), EC 3.6.1.26
   H2O + CDP-1,2-ditetradec-7-enoylglycerol => CMP + 2 H+ + 1,2-ditetradec-7-enoyl-sn-glycerol 3-phosphate  (cytosol)
   Genes: Y75_p3269

27. Phosphatidate phosphatase (n-C14:1) (PAPA141)
   H2O + 1,2-ditetradec-7-enoyl-sn-glycerol 3-phosphate => 1,2-Diacyl-sn-glycerol (ditetradec-7-enoyl, n-C14:1) + Phosphate  (cytosol)
   Genes: Y75_p1253

28. Diacylglycerol kinase (n-C14:1) (DAGK141)
   ATP + 1,2-Diacyl-sn-glycerol (ditetradec-7-enoyl, n-C14:1) => H+ + ADP + 1,2-ditetradec-7-enoyl-sn-glycerol 3-phosphate  (cytosol)
   Genes: Y75_p3929

29. Phosphatidylglycerol synthase (n-C14:1) (PGSA141)
   Glycerol 3-phosphate + CDP-1,2-ditetradec-7-enoylglycerol => CMP + Phosphatidylglycerophosphate (ditetradec-7-enoyl, n-C14:1) + H+  (cytosol)
   Genes: Y75_p1883

30. Phosphatidylglycerol phosphate phosphatase (n-C14:1) (PGPP141)
   Phosphatidylglycerophosphate (ditetradec-7-enoyl, n-C14:1) + H2O => Phosphatidylglycerol (ditetradec-7-enoyl, n-C14:1) + Phosphate  (cytosol)
   Genes: Y75_p1253 or Y75_p0406

31. Lysophospholipase L2 (acyltransferase, 2-acyl-glycerophosphoethanolamine, n-C14:1) (LPLIPAL2ATE141)
   Phosphatidylglycerol (ditetradec-7-enoyl, n-C14:1) + 2-Acyl-sn-glycero-3-phosphoethanolamine (n-C14:1) => sn-Glycero-3-phosphoethanolamine + acyl phosphatidylglycerol (n-C14:1)  (cytosol)
   Genes: Y75_p3353

32. Lysophospholipase L2 (acyltransferase, 2-acyl-glycerophosphoglycerol, n-C14:1) (LPLIPAL2ATG141)
   2-Acyl-sn-glycero-3-phosphoglycerol (n-C14:1) + Phosphatidylglycerol (ditetradec-7-enoyl, n-C14:1) => Glycerophosphoglycerol + acyl phosphatidylglycerol (n-C14:1)  (cytosol)
   Genes: Y75_p3353

33. Phosphatidylserine syntase (n-C14:1) (PSSA141)
   CDP-1,2-ditetradec-7-enoylglycerol + L-Serine => H+ + CMP + phosphatidylserine (ditetradec-7-enoyl, n-C14:1)  (cytosol)
   Genes: Y75_p2538

34. Phosphatidylserine decarboxylase (n-C14:1) (PSD141)
   H+ + phosphatidylserine (ditetradec-7-enoyl, n-C14:1) => phosphatidylethanolamine (ditetradec-7-enoyl, n-C14:1) + CO2  (cytosol)
   Genes: Y75_p4049

35. Acyl-phosphate:glycerol-3-phosphate acyltransferase (C16:0) (APG3PAT160)
   Hexadecanoyl-phosphate (n-C16:0) + Glycerol 3-phosphate => H+ + Phosphate + 1-hexadecanoyl-sn-glycerol 3-phosphate  (cytosol)
   Genes: Y75_p2985

36. 1-hexadecanoyl-sn-glycerol 3-phosphate O-acyltransferase (n-C16:0) (AGPAT160), EC 2.3.1.51
   Palmitoyl-ACP (n-C16:0ACP) + 1-hexadecanoyl-sn-glycerol 3-phosphate => acyl carrier protein + 1,2-dihexadecanoyl-sn-glycerol 3-phosphate  (cytosol)
   Genes: Y75_p2944

37. CDP-diacylglycerol synthetase (n-C16:0) (DASYN160), EC 2.7.7.41
   CTP + 1,2-dihexadecanoyl-sn-glycerol 3-phosphate + H+ => Diphosphate + CDP-1,2-dihexadecanoylglycerol  (cytosol)
   Genes: Y75_p0171

38. CDP-Diacylglycerol pyrophostatase (n-C16:0) (CDAPPA160), EC 3.6.1.26
   H2O + CDP-1,2-dihexadecanoylglycerol => CMP + 2 H+ + 1,2-dihexadecanoyl-sn-glycerol 3-phosphate  (cytosol)
   Genes: Y75_p3269

39. Phosphatidate phosphatase (n-C16:0) (PAPA160), EC 3.1.3.4
   H2O + 1,2-dihexadecanoyl-sn-glycerol 3-phosphate => 1,2-Diacyl-sn-glycerol (dihexadecanoyl, n-C16:0) + Phosphate  (cytosol)
   Genes: Y75_p1253

40. Diacylglycerol kinase (n-C16:0) (DAGK160), EC 2.7.1.107
   1,2-Diacyl-sn-glycerol (dihexadecanoyl, n-C16:0) + ATP => H+ + ADP + 1,2-dihexadecanoyl-sn-glycerol 3-phosphate  (cytosol)
   Genes: Y75_p3929

41. Phosphatidylglycerol synthase (n-C16:0) (PGSA160), EC 2.7.8.5
   Glycerol 3-phosphate + CDP-1,2-dihexadecanoylglycerol => CMP + Phosphatidylglycerophosphate (dihexadecanoyl, n-C16:0) + H+  (cytosol)
   Genes: Y75_p1883

42. Phosphatidylglycerol phosphate phosphatase (n-C16:0) (PGPP160), EC 3.1.3.27
   H2O + Phosphatidylglycerophosphate (dihexadecanoyl, n-C16:0) => Phosphatidylglycerol (dihexadecanoyl, n-C16:0) + Phosphate  (cytosol)
   Genes: Y75_p0406 or Y75_p1253

43. Lysophospholipase L2 (acyltransferase, 2-acyl-glycerophosphoethanolamine, n-C16:0) (LPLIPAL2ATE160)
   Phosphatidylglycerol (dihexadecanoyl, n-C16:0) + 2-Acyl-sn-glycero-3-phosphoethanolamine (n-C16:0) => sn-Glycero-3-phosphoethanolamine + acyl phosphatidylglycerol (n-C16:0)  (cytosol)
   Genes: Y75_p3353

44. Lysophospholipase L2 (acyltransferase, 2-acyl-glycerophosphoglycerol, n-C16:0) (LPLIPAL2ATG160)
   Phosphatidylglycerol (dihexadecanoyl, n-C16:0) + 2-Acyl-sn-glycero-3-phosphoglycerol (n-C16:0) => acyl phosphatidylglycerol (n-C16:0) + Glycerophosphoglycerol  (cytosol)
   Genes: Y75_p3353

45. Phosphatidylserine syntase (n-C16:0) (PSSA160), EC 2.7.8.8
   L-Serine + CDP-1,2-dihexadecanoylglycerol => CMP + H+ + phosphatidylserine (dihexadecanoyl, n-C16:0)  (cytosol)
   Genes: Y75_p2538

46. Phosphatidylserine decarboxylase (n-C16:0) (PSD160), EC 4.1.1.65
   H+ + phosphatidylserine (dihexadecanoyl, n-C16:0) => CO2 + phosphatidylethanolamine (dihexadecanoyl, n-C16:0)  (cytosol)
   Genes: Y75_p4049

47. Acyl-phosphate:glycerol-3-phosphate acyltransferase (C16:1) (APG3PAT161)
   Glycerol 3-phosphate + Hexadecanoyl-phosphate (n-C16:1) => Phosphate + 1-hexadec-9-enoyl-sn-glycerol 3-phosphate + H+  (cytosol)
   Genes: Y75_p2985

48. 1-hexadec-7-enoyl-sn-glycerol 3-phosphate O-acyltransferase (n-C16:1) (AGPAT161), EC 2.3.1.51
   1-hexadec-9-enoyl-sn-glycerol 3-phosphate + cis-hexadec-9-enoyl-[acyl-carrier protein] (n-C16:1) => 1,2-dihexadec-9-enoyl-sn-glycerol 3-phosphate + acyl carrier protein  (cytosol)
   Genes: Y75_p2944

49. CDP-diacylglycerol synthetase (n-C16:1) (DASYN161), EC 2.7.7.41
   1,2-dihexadec-9-enoyl-sn-glycerol 3-phosphate + CTP + H+ => Diphosphate + CDP-1,2-dihexadec-9-enoylglycerol  (cytosol)
   Genes: Y75_p0171

50. CDP-Diacylglycerol pyrophostatase (n-C16:1) (CDAPPA161), EC 3.6.1.26
   H2O + CDP-1,2-dihexadec-9-enoylglycerol => 1,2-dihexadec-9-enoyl-sn-glycerol 3-phosphate + 2 H+ + CMP  (cytosol)
   Genes: Y75_p3269

51. Phosphatidate phosphatase (n-C16:1) (PAPA161)
   1,2-dihexadec-9-enoyl-sn-glycerol 3-phosphate + H2O => 1,2-Diacyl-sn-glycerol (dihexadec-9-enoyl, n-C16:1) + Phosphate  (cytosol)
   Genes: Y75_p1253

52. Diacylglycerol kinase (n-C16:1) (DAGK161)
   1,2-Diacyl-sn-glycerol (dihexadec-9-enoyl, n-C16:1) + ATP => H+ + 1,2-dihexadec-9-enoyl-sn-glycerol 3-phosphate + ADP  (cytosol)
   Genes: Y75_p3929

53. Phosphatidylglycerol synthase (n-C16:1) (PGSA161), EC 2.7.8.5
   Glycerol 3-phosphate + CDP-1,2-dihexadec-9-enoylglycerol => CMP + Phosphatidylglycerophosphate (dihexadec-9-enoyl, n-C16:1) + H+  (cytosol)
   Genes: Y75_p1883

54. Phosphatidylglycerol phosphate phosphatase (n-C16:1) (PGPP161), EC 3.1.3.27
   H2O + Phosphatidylglycerophosphate (dihexadec-9-enoyl, n-C16:1) => Phosphatidylglycerol (dihexadec-9-enoyl, n-C16:1) + Phosphate  (cytosol)
   Genes: Y75_p1253 or Y75_p0406

55. Cyclopropane fatty acid synthase (Phosphatidylglycerol, n-C16:0) (CFAS160G), EC 2.1.1.79
   2 S-Adenosyl-L-methionine + Phosphatidylglycerol (dihexadec-9-enoyl, n-C16:1) => cyclopropane phosphatidylglycerol (dihexadec-9,10-cyclo-anoyl, n-C16:0 cyclo) + 2 S-Adenosyl-L-homocysteine + 2 H+  (cytosol)
   Genes: Y75_p1638

56. Lysophospholipase L2 (acyltransferase, 2-acyl-glycerophosphoethanolamine, n-C16:1) (LPLIPAL2ATE161)
   2-Acyl-sn-glycero-3-phosphoethanolamine (n-C16:1) + Phosphatidylglycerol (dihexadec-9-enoyl, n-C16:1) => sn-Glycero-3-phosphoethanolamine + acyl phosphatidylglycerol (n-C16:1)  (cytosol)
   Genes: Y75_p3353

57. Lysophospholipase L2 (acyltransferase, 2-acyl-glycerophosphoglycerol, n-C16:1) (LPLIPAL2ATG161)
   Phosphatidylglycerol (dihexadec-9-enoyl, n-C16:1) + 2-Acyl-sn-glycero-3-phosphoglycerol (n-C16:1) => Glycerophosphoglycerol + acyl phosphatidylglycerol (n-C16:1)  (cytosol)
   Genes: Y75_p3353

58. Phosphatidylserine syntase (n-C16:1) (PSSA161), EC 2.7.8.8
   L-Serine + CDP-1,2-dihexadec-9-enoylglycerol => CMP + H+ + phosphatidylserine (dihexadec-9-enoyl, n-C16:1)  (cytosol)
   Genes: Y75_p2538

59. Phosphatidylserine decarboxylase (n-C16:1) (PSD161), EC 4.1.1.65
   phosphatidylserine (dihexadec-9-enoyl, n-C16:1) + H+ => CO2 + phosphatidylethanolamine (dihexadec-9enoyl, n-C16:1)  (cytosol)
   Genes: Y75_p4049

60. Cyclopropane fatty acid synthase (Phosphatidylethanolamine, n-C16:0) (CFAS160E), EC 2.1.1.79
   2 S-Adenosyl-L-methionine + phosphatidylethanolamine (dihexadec-9enoyl, n-C16:1) => 2 H+ + 2 S-Adenosyl-L-homocysteine + cyclopropane phosphatidylethanolamine (dihexadec-9,10-cyclo-anoyl, n-C16:0 cyclo)  (cytosol)
   Genes: Y75_p1638

61. Acyl-phosphate:glycerol-3-phosphate acyltransferase (C18:0) (APG3PAT180)
   Octadecanoyl-phosphate (n-C18:0) + Glycerol 3-phosphate => H+ + Phosphate + 1-octadecanoyl-sn-glycerol 3-phosphate  (cytosol)
   Genes: Y75_p2985

62. 1-octadecanoyl-sn-glycerol 3-phosphate O-acyltransferase (n-C18:0) (AGPAT180), EC 2.3.1.51
   Octadecanoyl-ACP (n-C18:0ACP) + 1-octadecanoyl-sn-glycerol 3-phosphate => 1,2-dioctadecanoyl-sn-glycerol 3-phosphate + acyl carrier protein  (cytosol)
   Genes: Y75_p2944

63. CDP-diacylglycerol synthetase (n-C18:0) (DASYN180), EC 2.7.7.41
   CTP + H+ + 1,2-dioctadecanoyl-sn-glycerol 3-phosphate => Diphosphate + CDP-1,2-dioctadecanoylglycerol  (cytosol)
   Genes: Y75_p0171

64. CDP-Diacylglycerol pyrophostatase (n-C18:0) (CDAPPA180), EC 3.6.1.26
   H2O + CDP-1,2-dioctadecanoylglycerol => CMP + 1,2-dioctadecanoyl-sn-glycerol 3-phosphate + 2 H+  (cytosol)
   Genes: Y75_p3269

65. Phosphatidate phosphatase (n-C18:0) (PAPA180)
   H2O + 1,2-dioctadecanoyl-sn-glycerol 3-phosphate => 1,2-Diacyl-sn-glycerol (dioctadecanoyl, n-C18:0) + Phosphate  (cytosol)
   Genes: Y75_p1253

66. Diacylglycerol kinase (n-C18:0) (DAGK180)
   1,2-Diacyl-sn-glycerol (dioctadecanoyl, n-C18:0) + ATP => 1,2-dioctadecanoyl-sn-glycerol 3-phosphate + ADP + H+  (cytosol)
   Genes: Y75_p3929

67. Phosphatidylglycerol synthase (n-C18:0) (PGSA180), EC 2.7.8.5
   CDP-1,2-dioctadecanoylglycerol + Glycerol 3-phosphate => CMP + H+ + Phosphatidylglycerophosphate (dioctadecanoyl, n-C18:0)  (cytosol)
   Genes: Y75_p1883

68. Phosphatidylglycerol phosphate phosphatase (n-C18:0) (PGPP180), EC 3.1.3.27
   H2O + Phosphatidylglycerophosphate (dioctadecanoyl, n-C18:0) => Phosphatidylglycerol (dioctadecanoyl, n-C18:0) + Phosphate  (cytosol)
   Genes: Y75_p0406 or Y75_p1253

69. Lysophospholipase L2 (acyltransferase, 2-acyl-glycerophosphoethanolamine, n-C18:0) (LPLIPAL2ATE180)
   2-Acyl-sn-glycero-3-phosphoethanolamine (n-C18:0) + Phosphatidylglycerol (dioctadecanoyl, n-C18:0) => sn-Glycero-3-phosphoethanolamine + acyl phosphatidylglycerol (n-C18:0)  (cytosol)
   Genes: Y75_p3353

70. Lysophospholipase L2 (acyltransferase, 2-acyl-glycerophosphoglycerol, n-C18:0) (LPLIPAL2ATG180)
   Phosphatidylglycerol (dioctadecanoyl, n-C18:0) + 2-Acyl-sn-glycero-3-phosphoglycerol (n-C18:0) => Glycerophosphoglycerol + acyl phosphatidylglycerol (n-C18:0)  (cytosol)
   Genes: Y75_p3353

71. Phosphatidylserine syntase (n-C18:0) (PSSA180), EC 2.7.8.8
   L-Serine + CDP-1,2-dioctadecanoylglycerol => CMP + H+ + phosphatidylserine (dioctadecanoyl, n-C18:0)  (cytosol)
   Genes: Y75_p2538

72. Phosphatidylserine decarboxylase (n-C18:0) (PSD180), EC 4.1.1.65
   phosphatidylserine (dioctadecanoyl, n-C18:0) + H+ => phosphatidylethanolamine (dioctadecanoyl, n-C18:0) + CO2  (cytosol)
   Genes: Y75_p4049

73. Acyl-phosphate:glycerol-3-phosphate acyltransferase (C18:1) (APG3PAT181)
   Octadecanoyl-phosphate (n-C18:1) + Glycerol 3-phosphate => H+ + Phosphate + 1-octadec-11-enoyl-sn-glycerol 3-phosphate  (cytosol)
   Genes: Y75_p2985

74. 1-octadec-7-enoyl-sn-glycerol 3-phosphate O-acyltransferase (n-C18:1) (AGPAT181), EC 2.3.1.51
   cis-octadec-11-enoyl-[acyl-carrier protein] (n-C18:1) + 1-octadec-11-enoyl-sn-glycerol 3-phosphate => 1,2-dioctadec-11-enoyl-sn-glycerol 3-phosphate + acyl carrier protein  (cytosol)
   Genes: Y75_p2944

75. CDP-diacylglycerol synthetase (n-C18:1) (DASYN181), EC 2.7.7.41
   1,2-dioctadec-11-enoyl-sn-glycerol 3-phosphate + H+ + CTP => Diphosphate + CDP-1,2-dioctadec-11-enoylglycerol  (cytosol)
   Genes: Y75_p0171

76. CDP-Diacylglycerol pyrophostatase (n-C18:1) (CDAPPA181), EC 3.6.1.26
   CDP-1,2-dioctadec-11-enoylglycerol + H2O => CMP + 2 H+ + 1,2-dioctadec-11-enoyl-sn-glycerol 3-phosphate  (cytosol)
   Genes: Y75_p3269

77. Phosphatidate phosphatase (n-C18:1) (PAPA181)
   1,2-dioctadec-11-enoyl-sn-glycerol 3-phosphate + H2O => 1,2-Diacyl-sn-glycerol (dioctadec-11-enoyl, n-C18:1) + Phosphate  (cytosol)
   Genes: Y75_p1253

78. Diacylglycerol kinase (n-C18:1) (DAGK181)
   1,2-Diacyl-sn-glycerol (dioctadec-11-enoyl, n-C18:1) + ATP => 1,2-dioctadec-11-enoyl-sn-glycerol 3-phosphate + H+ + ADP  (cytosol)
   Genes: Y75_p3929

79. Phosphatidylglycerol synthase (n-C18:1) (PGSA181), EC 2.7.8.5
   CDP-1,2-dioctadec-11-enoylglycerol + Glycerol 3-phosphate => CMP + H+ + Phosphatidylglycerophosphate (dioctadec-11-enoyl, n-C18:1)  (cytosol)
   Genes: Y75_p1883

80. Phosphatidylglycerol phosphate phosphatase (n-C18:1) (PGPP181), EC 3.1.3.27
   H2O + Phosphatidylglycerophosphate (dioctadec-11-enoyl, n-C18:1) => Phosphatidylglycerol (dioctadec-11-enoyl, n-C18:1) + Phosphate  (cytosol)
   Genes: Y75_p1253 or Y75_p0406

81. Cyclopropane fatty acid synthase (Phosphatidylglycerol, n-C18:0) (CFAS180G), EC 2.1.1.79
   Phosphatidylglycerol (dioctadec-11-enoyl, n-C18:1) + 2 S-Adenosyl-L-methionine => 2 H+ + cyclopropane phosphatidylglycerol (dioctadec-11,12-cyclo-anoyl, n-C18:0 cyclo) + 2 S-Adenosyl-L-homocysteine  (cytosol)
   Genes: Y75_p1638

82. Lysophospholipase L2 (acyltransferase, 2-acyl-glycerophosphoethanolamine, n-C18:1) (LPLIPAL2ATE181)
   2-Acyl-sn-glycero-3-phosphoethanolamine (n-C18:1) + Phosphatidylglycerol (dioctadec-11-enoyl, n-C18:1) => sn-Glycero-3-phosphoethanolamine + acyl phosphatidylglycerol (n-C18:1)  (cytosol)
   Genes: Y75_p3353

83. Lysophospholipase L2 (acyltransferase, 2-acyl-glycerophosphoglycerol, n-C18:1) (LPLIPAL2ATG181)
   Phosphatidylglycerol (dioctadec-11-enoyl, n-C18:1) + 2-Acyl-sn-glycero-3-phosphoglycerol (n-C18:1) => Glycerophosphoglycerol + acyl phosphatidylglycerol (n-C18:1)  (cytosol)
   Genes: Y75_p3353

84. Phosphatidylserine syntase (n-C18:1) (PSSA181), EC 2.7.8.8
   CDP-1,2-dioctadec-11-enoylglycerol + L-Serine => CMP + H+ + phosphatidylserine (dioctadec-11-enoyl, n-C18:1)  (cytosol)
   Genes: Y75_p2538

85. Phosphatidylserine decarboxylase (n-C18:1) (PSD181), EC 4.1.1.65
   H+ + phosphatidylserine (dioctadec-11-enoyl, n-C18:1) => CO2 + phosphatidylethanolamine (dioctadec-11-enoyl, n-C18:1)  (cytosol)
   Genes: Y75_p4049

86. Cyclopropane fatty acid synthase (Phosphatidylethanolamine, n-C18:0) (CFAS180E), EC 2.1.1.79
   2 S-Adenosyl-L-methionine + phosphatidylethanolamine (dioctadec-11-enoyl, n-C18:1) => 2 H+ + cyclopropane phosphatidylethanolamine (dioctadec-11,12-cyclo-anoyl, n-C18:0 cyclo) + 2 S-Adenosyl-L-homocysteine  (cytosol)
   Genes: Y75_p1638

87. Glycerol-3-phosphate acyltransferase (C12:0) (G3PAT120), EC 2.3.1.15
   Glycerol 3-phosphate + Dodecanoyl-ACP (n-C12:0ACP) => acyl carrier protein + 1-dodecanoyl-sn-glycerol 3-phosphate  (cytosol)
   Genes: Y75_p1064 and Y75_p3928

88. Glycerol-3-phosphate acyltransferase (C14:0) (G3PAT140), EC 2.3.1.15
   Myristoyl-ACP (n-C14:0ACP) + Glycerol 3-phosphate => 1-tetradecanoyl-sn-glycerol 3-phosphate + acyl carrier protein  (cytosol)
   Genes: Y75_p1064 and Y75_p3928

89. Glycerol-3-phosphate acyltransferase (C14:1) (G3PAT141), EC 2.3.1.15
   cis-tetradec-7-enoyl-[acyl-carrier protein] (n-C14:1) + Glycerol 3-phosphate => 1-tetradec-7-enoyl-sn-glycerol 3-phosphate + acyl carrier protein  (cytosol)
   Genes: Y75_p1064 and Y75_p3928

90. Glycerol-3-phosphate acyltransferase (C16:0) (G3PAT160), EC 2.3.1.15
   Palmitoyl-ACP (n-C16:0ACP) + Glycerol 3-phosphate => 1-hexadecanoyl-sn-glycerol 3-phosphate + acyl carrier protein  (cytosol)
   Genes: Y75_p1064 and Y75_p3928

91. Glycerol-3-phosphate acyltransferase (C16:1) (G3PAT161), EC 2.3.1.15
   cis-hexadec-9-enoyl-[acyl-carrier protein] (n-C16:1) + Glycerol 3-phosphate => 1-hexadec-9-enoyl-sn-glycerol 3-phosphate + acyl carrier protein  (cytosol)
   Genes: Y75_p1064 and Y75_p3928

92. Glycerol-3-phosphate acyltransferase (C18:0) (G3PAT180), EC 2.3.1.15
   Glycerol 3-phosphate + Octadecanoyl-ACP (n-C18:0ACP) => 1-octadecanoyl-sn-glycerol 3-phosphate + acyl carrier protein  (cytosol)
   Genes: Y75_p1064 and Y75_p3928

93. Glycerol-3-phosphate acyltransferase (C18:1) (G3PAT181), EC 2.3.1.15
   cis-octadec-11-enoyl-[acyl-carrier protein] (n-C18:1) + Glycerol 3-phosphate => 1-octadec-11-enoyl-sn-glycerol 3-phosphate + acyl carrier protein  (cytosol)
   Genes: Y75_p1064 and Y75_p3928

94. Phosphatidylserine syntase (n-C14:0) (PSSA140)
   CDP-1,2-ditetradecanoylglycerol + L-Serine => CMP + H+ + phosphatidylserine (ditetradecanoyl, n-C14:0)  (cytosol)
   Genes: Y75_p2538

95. Phosphatidylserine decarboxylase (n-C14:0) (PSD140)
   H+ + phosphatidylserine (ditetradecanoyl, n-C14:0) => phosphatidylethanolamine (ditetradecanoyl, n-C14:0) + CO2  (cytosol)
   Genes: Y75_p4049

96. Lysophospholipase L2 (acyltransferase, 2-acyl-glycerophosphoglycerol, n-C12:0) (LPLIPAL2ATG120)
   Phosphatidylglycerol (didodecanoyl, n-C12:0) + 2-Acyl-sn-glycero-3-phosphoglycerol (n-C12:0) => Glycerophosphoglycerol + acyl phosphatidylglycerol (n-C12:0)  (cytosol)
   Genes: Y75_p3353

97. Phosphatidylserine syntase (n-C12:0) (PSSA120), EC 2.7.8.8
   CDP-1,2-didodecanoylglycerol + L-Serine => CMP + H+ + phosphatidylserine (didodecanoyl, n-C12:0)  (cytosol)
   Genes: Y75_p2538

98. Phosphatidylserine decarboxylase (n-C12:0) (PSD120), EC 4.1.1.65
   H+ + phosphatidylserine (didodecanoyl, n-C12:0) => phosphatidylethanolamine (didodecanoyl, n-C12:0) + CO2  (cytosol)
   Genes: Y75_p4049

99. Acylphosphatase (C12:0) (APH120)
   H2O + Dodecanoly-phosphate (n-C12:0) => 2 H+ + Dodecanoate (n-C12:0) + Phosphate  (cytosol)
   Genes: Y75_p0940

100. 2-acyl-glycerophospho-ethanolamine acyltransferase (n-C12:0) (2AGPEAT120)
   2-Acyl-sn-glycero-3-phosphoethanolamine (n-C12:0) + Dodecanoate (n-C12:0) + ATP => phosphatidylethanolamine (didodecanoyl, n-C12:0) + Diphosphate + AMP  (cytosol)
   Genes: Y75_p2770

101. 2-acyl-glycerophospho-glycerol acyltransferase (n-C12:0) (2AGPGAT120)
   2-Acyl-sn-glycero-3-phosphoglycerol (n-C12:0) + Dodecanoate (n-C12:0) + ATP => Phosphatidylglycerol (didodecanoyl, n-C12:0) + AMP + Diphosphate  (cytosol)
   Genes: Y75_p2770

102. Acyl-(acyl carrier protein):phosphate acyltransferase (C14:0) (ACPPAT140)
   Myristoyl-ACP (n-C14:0ACP) + H+ + Phosphate => acyl carrier protein + Tetradecanoyl-phosphate (n-C14:0)  (cytosol)
   Genes: Y75_p1064 and Y75_p1060

103. Acylphosphatase (C14:0) (APH140)
   H2O + Tetradecanoyl-phosphate (n-C14:0) => tetradecanoate (n-C14:0) + 2 H+ + Phosphate  (cytosol)
   Genes: Y75_p0940

104. 2-acyl-glycerophospho-ethanolamine acyltransferase (n-C14:0) (2AGPEAT140)
   tetradecanoate (n-C14:0) + 2-Acyl-sn-glycero-3-phosphoethanolamine (n-C14:0) + ATP => Diphosphate + phosphatidylethanolamine (ditetradecanoyl, n-C14:0) + AMP  (cytosol)
   Genes: Y75_p2770

105. 2-acyl-glycerophospho-glycerol acyltransferase (n-C14:0) (2AGPGAT140)
   tetradecanoate (n-C14:0) + 2-Acyl-sn-glycero-3-phosphoglycerol (n-C14:0) + ATP => Phosphatidylglycerol (ditetradecanoyl, n-C14:0) + Diphosphate + AMP  (cytosol)
   Genes: Y75_p2770

106. Acyl-(acyl carrier protein):phosphate acyltransferase (C14:1) (ACPPAT141)
   cis-tetradec-7-enoyl-[acyl-carrier protein] (n-C14:1) + H+ + Phosphate => Tetradecanoyl-phosphate (n-C14:1) + acyl carrier protein  (cytosol)
   Genes: Y75_p1064 and Y75_p1060

107. Acylphosphatase (C14:1) (APH141)
   Tetradecanoyl-phosphate (n-C14:1) + H2O => 2 H+ + tetradecenoate (n-C14:1) + Phosphate  (cytosol)
   Genes: Y75_p0940

108. 2-acyl-glycerophospho-ethanolamine acyltransferase (n-C14:1) (2AGPEAT141)
   2-Acyl-sn-glycero-3-phosphoethanolamine (n-C14:1) + tetradecenoate (n-C14:1) + ATP => AMP + Diphosphate + phosphatidylethanolamine (ditetradec-7-enoyl, n-C14:1)  (cytosol)
   Genes: Y75_p2770

109. 2-acyl-glycerophospho-glycerol acyltransferase (n-C14:1) (2AGPGAT141)
   2-Acyl-sn-glycero-3-phosphoglycerol (n-C14:1) + ATP + tetradecenoate (n-C14:1) => AMP + Diphosphate + Phosphatidylglycerol (ditetradec-7-enoyl, n-C14:1)  (cytosol)
   Genes: Y75_p2770

110. Acyl-(acyl carrier protein):phosphate acyltransferase (C16:0) (ACPPAT160)
   H+ + Palmitoyl-ACP (n-C16:0ACP) + Phosphate => Hexadecanoyl-phosphate (n-C16:0) + acyl carrier protein  (cytosol)
   Genes: Y75_p1064 and Y75_p1060

111. Acylphosphatase (C16:0) (APH160)
   H2O + Hexadecanoyl-phosphate (n-C16:0) => 2 H+ + Hexadecanoate (n-C16:0) + Phosphate  (cytosol)
   Genes: Y75_p0940

112. 2-acyl-glycerophospho-ethanolamine acyltransferase (n-C16:0) (2AGPEAT160), EC 2.3.1.40
   2-Acyl-sn-glycero-3-phosphoethanolamine (n-C16:0) + Hexadecanoate (n-C16:0) + ATP => phosphatidylethanolamine (dihexadecanoyl, n-C16:0) + AMP + Diphosphate  (cytosol)
   Genes: Y75_p2770

113. 2-acyl-glycerophospho-glycerol acyltransferase (n-C16:0) (2AGPGAT160)
   2-Acyl-sn-glycero-3-phosphoglycerol (n-C16:0) + Hexadecanoate (n-C16:0) + ATP => Diphosphate + AMP + Phosphatidylglycerol (dihexadecanoyl, n-C16:0)  (cytosol)
   Genes: Y75_p2770

114. Acyl-(acyl carrier protein):phosphate acyltransferase (C16:1) (ACPPAT161)
   H+ + Phosphate + cis-hexadec-9-enoyl-[acyl-carrier protein] (n-C16:1) => Hexadecanoyl-phosphate (n-C16:1) + acyl carrier protein  (cytosol)
   Genes: Y75_p1064 and Y75_p1060

115. Acylphosphatase (C16:1) (APH161)
   Hexadecanoyl-phosphate (n-C16:1) + H2O => Hexadecenoate (n-C16:1) + Phosphate + 2 H+  (cytosol)
   Genes: Y75_p0940

116. 2-acyl-glycerophospho-ethanolamine acyltransferase (n-C16:1) (2AGPEAT161)
   Hexadecenoate (n-C16:1) + 2-Acyl-sn-glycero-3-phosphoethanolamine (n-C16:1) + ATP => phosphatidylethanolamine (dihexadec-9enoyl, n-C16:1) + AMP + Diphosphate  (cytosol)
   Genes: Y75_p2770

117. 2-acyl-glycerophospho-glycerol acyltransferase (n-C16:1) (2AGPGAT161)
   Hexadecenoate (n-C16:1) + ATP + 2-Acyl-sn-glycero-3-phosphoglycerol (n-C16:1) => AMP + Diphosphate + Phosphatidylglycerol (dihexadec-9-enoyl, n-C16:1)  (cytosol)
   Genes: Y75_p2770

118. Acyl-(acyl carrier protein):phosphate acyltransferase (C18:0) (ACPPAT180)
   Phosphate + Octadecanoyl-ACP (n-C18:0ACP) + H+ => acyl carrier protein + Octadecanoyl-phosphate (n-C18:0)  (cytosol)
   Genes: Y75_p1064 and Y75_p1060

119. Acylphosphatase (C18:0) (APH180)
   Octadecanoyl-phosphate (n-C18:0) + H2O => 2 H+ + Phosphate + octadecanoate (n-C18:0)  (cytosol)
   Genes: Y75_p0940

120. 2-acyl-glycerophospho-ethanolamine acyltransferase (n-C18:0) (2AGPEAT180), EC 2.3.1.40
   ATP + 2-Acyl-sn-glycero-3-phosphoethanolamine (n-C18:0) + octadecanoate (n-C18:0) => Diphosphate + AMP + phosphatidylethanolamine (dioctadecanoyl, n-C18:0)  (cytosol)
   Genes: Y75_p2770

121. 2-acyl-glycerophospho-glycerol acyltransferase (n-C18:0) (2AGPGAT180)
   octadecanoate (n-C18:0) + ATP + 2-Acyl-sn-glycero-3-phosphoglycerol (n-C18:0) => Phosphatidylglycerol (dioctadecanoyl, n-C18:0) + Diphosphate + AMP  (cytosol)
   Genes: Y75_p2770

122. Acyl-(acyl carrier protein):phosphate acyltransferase (C18:1) (ACPPAT181)
   cis-octadec-11-enoyl-[acyl-carrier protein] (n-C18:1) + H+ + Phosphate => Octadecanoyl-phosphate (n-C18:1) + acyl carrier protein  (cytosol)
   Genes: Y75_p1064 and Y75_p1060

123. Acylphosphatase (C18:1) (APH181)
   H2O + Octadecanoyl-phosphate (n-C18:1) => 2 H+ + octadecenoate (n-C18:1) + Phosphate  (cytosol)
   Genes: Y75_p0940

124. 2-acyl-glycerophospho-ethanolamine acyltransferase (n-C18:1) (2AGPEAT181)
   ATP + 2-Acyl-sn-glycero-3-phosphoethanolamine (n-C18:1) + octadecenoate (n-C18:1) => phosphatidylethanolamine (dioctadec-11-enoyl, n-C18:1) + Diphosphate + AMP  (cytosol)
   Genes: Y75_p2770